Pathway: Metabolic pathways - Candidatus Nitrotoga arctica (part 5 of 6)
KEGG pathway narc01100
Organism: Candidatus Nitrotoga arctica (Prokaryotes > Bacteria > Betaproteobacteria > Nitrotoga)
Genes are placed on KEGG's reference pathway by orthology. The organism may not use every step.

## Further reactions
- L-Leucine <=> 4-Methyl-2-oxopentanoate. L-Leucine + 2-Oxoglutarate <=> 4-Methyl-2-oxopentanoate + L-Glutamate (R01090, EC 2.6.1.42). Catalysed by branched-chain amino acid aminotransferase: ilvE.
- Oxaloacetate <=> L-Aspartate. L-Aspartate + 2-Oxoglutarate <=> Oxaloacetate + L-Glutamate (R00355, EC 2.6.1.1). Catalysed by aspartate aminotransferase: aatA.
- Pyruvate <=> L-Alanine. L-Alanine + 2-Oxoglutarate <=> Pyruvate + L-Glutamate (R00258, EC 2.6.1.2). Catalysed by alanine-synthesizing transaminase: alaA (NTG6680_0371).
- Anthraniloyl-CoA <=> 2-Methylquinolin-4-ol. Anthraniloyl-CoA + 2 Malonyl-CoA <=> 2-Methylquinolin-4-ol + 3 CO2 + 3 CoA (R12049, EC 2.3.1.-). Catalysed by acyl carrier protein: NTG6680_0254, acpP (NTG6680_2857).
- Indoleglycerol phosphate <=> Indole. Indoleglycerol phosphate <=> Indole + D-Glyceraldehyde 3-phosphate (R02340, EC 4.2.1.20). Catalysed by tryptophan synthase alpha chain: trpA; tryptophan synthase beta chain: trpB.
- Nitrite <=> Nitric oxide. Nitric oxide + H2O + Ferricytochrome c <=> Nitrite + Ferrocytochrome c + H+ (R00783, EC 1.7.2.1). Catalysed by nitrite reductase (NO-forming): NTG6680_0088.
- Nitrite <=> Nitric oxide. Nitric oxide + H2O + Oxidized azurin <=> Nitrite + Reduced azurin + H+ (R00785, EC 1.7.2.1). Catalysed by nitrite reductase (NO-forming): NTG6680_0088.
- Acetate <=> Acetyl phosphate. ATP + Acetate <=> ADP + Acetyl phosphate (R00315, EC 2.7.2.1). Catalysed by acetate kinase: ackA (NTG6680_1645).
- Acetate <=> Acetyl-CoA. ATP + Acetate + CoA <=> AMP + Diphosphate + Acetyl-CoA (R00235, EC 6.2.1.1). Catalysed by acetyl-CoA synthetase: acs (NTG6680_1957).
- 5,10-Methylenetetrahydrofolate <=> 5-Methyltetrahydrofolate. 5-Methyltetrahydrofolate + NAD+ <=> 5,10-Methylenetetrahydrofolate + NADH + H+ (R07168, EC 1.5.1.54). Catalysed by methylenetetrahydrofolate reductase (NADH): metF (NTG6680_0655).
- Thiamin monophosphate <=> Thiamine. Thiamin monophosphate + H2O <=> Thiamine + Orthophosphate (R02135, EC 3.1.3.100). Catalysed by ribosome biogenesis GTPase / thiamine phosphate phosphatase: rsgA (NTG6680_2495).
- Starch <=> Maltodextrin. Starch + n H2O <=> (n+1) Maltodextrin (R11261, EC 3.2.1.68). Catalysed by isoamylase: glgX (NTG6680_0797).
- L-Threonine <=> 2-Oxobutanoate. L-Threonine <=> 2-Oxobutanoate + Ammonia (R00996, EC 4.3.1.19). Catalysed by threonine dehydratase: ilvA (NTG6680_0201).
- 7,8-Dihydroneopterin 3'-triphosphate <=> 6-Pyruvoyltetrahydropterin. 7,8-Dihydroneopterin 3'-triphosphate <=> 6-Pyruvoyltetrahydropterin + Triphosphate (R04286, EC 4.2.3.12). Catalysed by 6-pyruvoyltetrahydropterin/6-carboxytetrahydropterin synthase: NTG6680_0522.
- (2R)-3-Sulfolactate <=> 3-Sulfopyruvate. (2R)-3-Sulfolactate + NAD+ <=> 3-Sulfopyruvate + NADH + H+ (R07136, EC 1.1.1.37). Catalysed by malate dehydrogenase: mdh.
- D-glycero-beta-D-manno-Heptose 1,7-bisphosphate <=> D-glycero-beta-D-manno-Heptose 1-phosphate. D-glycero-beta-D-manno-Heptose 1,7-bisphosphate + H2O <=> D-glycero-beta-D-manno-Heptose 1-phosphate + Orthophosphate (R05647, EC 3.1.3.82). Catalysed by D-glycero-D-manno-heptose 1,7-bisphosphate phosphatase: NTG6680_0556.
- L-Serine <=> Pyruvate. L-Serine <=> Pyruvate + Ammonia (R00220, EC 4.3.1.19). Catalysed by threonine dehydratase: ilvA.
- 8-Amino-7-(carboxyamino)nonanoate <=> Dethiobiotin. 8-Amino-7-(carboxyamino)nonanoate + ATP <=> Dethiobiotin + ADP + Orthophosphate (R12934, EC 6.3.3.3). Catalysed by dethiobiotin synthetase: bioD.
- CDP-4-dehydro-6-deoxy-D-glucose <=> CDP-4-dehydro-3,6-dideoxy-D-glucose. CDP-4-dehydro-3,6-dideoxy-D-glucose + NAD+ + H2O <=> CDP-4-dehydro-6-deoxy-D-glucose + NADH + H+ (R03391, EC 1.17.1.1). Catalysed by CDP-4-dehydro-6-deoxyglucose reductase, E3: ascD (NTG6680_0130).
- CDP-4-dehydro-6-deoxy-D-glucose <=> CDP-4-dehydro-3,6-dideoxy-D-glucose. CDP-4-dehydro-3,6-dideoxy-D-glucose + NADP+ + H2O <=> CDP-4-dehydro-6-deoxy-D-glucose + NADPH + H+ (R03392, EC 1.17.1.1). Catalysed by CDP-4-dehydro-6-deoxyglucose reductase, E3: ascD.
- L-Glutamate + L-Cysteine <=> gamma-L-Glutamyl-L-cysteine. ATP + L-Glutamate + L-Cysteine <=> ADP + Orthophosphate + gamma-L-Glutamyl-L-cysteine (R00894, EC 6.3.2.2). Catalysed by glutamate---cysteine ligase: NTG6680_2007.
- L-Histidine <=> Hercynine. L-Histidine + 3 S-Adenosyl-L-methionine + H+ <=> Hercynine + 3 S-Adenosyl-L-homocysteine (R01169, EC 2.1.1.44). Catalysed by L-histidine Nalpha-methyltransferase: NTG6680_1584.
- 1D-myo-Inositol 3-phosphate <=> myo-Inositol. 1D-myo-Inositol 3-phosphate + H2O <=> myo-Inositol + Orthophosphate (R01187, EC 3.1.3.25). Catalysed by myo-inositol-1(or 4)-monophosphatase: suhB (NTG6680_2641).
- (S)-Malate <=> Pyruvate + CO2. (S)-Malate + NADP+ <=> Pyruvate + CO2 + NADPH + H+ (R00216, EC 1.1.1.40). Catalysed by malate dehydrogenase (oxaloacetate-decarboxylating)(NADP+): maeB (NTG6680_0281).
- UDP-alpha-D-galactose <=> UDP-glucose. UDP-glucose <=> UDP-alpha-D-galactose (R00291, EC 5.1.3.2). Catalysed by UDP-glucose 4-epimerase: galE (NTG6680_0453).
- 1-Acyl-sn-glycerol 3-phosphate <=> Phosphatidate. Phosphatidate + CoA <=> 1-Acyl-sn-glycerol 3-phosphate + Acyl-CoA (R02241, EC 2.3.1.51). Catalysed by 1-acyl-sn-glycerol-3-phosphate acyltransferase: NTG6680_0045, NTG6680_0555.
- (S)-1-Pyrroline-5-carboxylate <=> L-Proline. L-Proline + NAD+ <=> (S)-1-Pyrroline-5-carboxylate + NADH + H+ (R01248, EC 1.5.1.2). Catalysed by pyrroline-5-carboxylate reductase: proC.
- D-glycero-alpha-D-manno-Heptose 1,7-bisphosphate <=> D-glycero-alpha-D-manno-Heptose 1-phosphate. D-glycero-alpha-D-manno-Heptose 1,7-bisphosphate + H2O <=> D-glycero-alpha-D-manno-Heptose 1-phosphate + Orthophosphate (R09771, EC 3.1.3.83). Catalysed by D-glycero-D-manno-heptose 1,7-bisphosphate phosphatase: NTG6680_0556.
- Prephenate <=> Phenylpyruvate. Prephenate <=> Phenylpyruvate + H2O + CO2 (R01373, EC 4.2.1.51). Catalysed by chorismate mutase / prephenate dehydratase: pheA.
- Phenylpyruvate <=> L-Phenylalanine. L-Phenylalanine + 2-Oxoglutarate <=> Phenylpyruvate + L-Glutamate (R00694, EC 2.6.1.1, 2.6.1.9). Catalysed by aspartate aminotransferase: aatA; histidinol-phosphate aminotransferase: hisC.
- alpha-D-Glucose 6-phosphate <=> D-Glucose 1-phosphate. D-Glucose 1-phosphate <=> alpha-D-Glucose 6-phosphate (R00959, EC 5.4.2.2). Catalysed by phosphoglucomutase: pgm; phosphomannomutase / phosphoglucomutase: pgm.
- L-Arogenate <=> L-Phenylalanine. L-Arogenate <=> L-Phenylalanine + H2O + CO2 (R00691, EC 4.2.1.51). Catalysed by chorismate mutase / prephenate dehydratase: pheA.
- UDP-glucuronate <=> UDP-D-xylose. UDP-glucuronate <=> UDP-D-xylose + CO2 (R01384, EC 4.1.1.35). Catalysed by UDP-glucuronate decarboxylase: NTG6680_0079.
- Nitrate <=> Nitrite. Nitrate + Hydroquinone <=> Nitrite + Quinone + H2O (R09497, EC 1.7.5.1). Catalysed by nitrate reductase / nitrite oxidoreductase, alpha subunit: nxrA; nitrate reductase / nitrite oxidoreductase, beta subunit: nxrB1, nxrB2, nxrB3.
- UDP-N-acetyl-alpha-D-glucosamine <=> UDP-N-acetyl-D-mannosamine (R00420, EC 5.1.3.14). Catalysed by UDP-N-acetylglucosamine 2-epimerase (non-hydrolysing): wecB (NTG6680_2277).
- Hexadecanoic acid <=> Palmitoyl-CoA. ATP + Hexadecanoic acid + CoA <=> AMP + Palmitoyl-CoA + Diphosphate (R01280, EC 6.2.1.3). Catalysed by long-chain-fatty-acid---CoA ligase: NTG6680_1246.
- Ubiquinone + NADH + H+ => Ubiquinol + NAD+. Ubiquinone + NADH + H+ + 4 H+ <=> Ubiquinol + NAD+ + 4 H+ (R11945, EC 7.1.1.2). Catalysed by NADH-quinone oxidoreductase subunit A: nuoA (NTG6680_1855); NADH-quinone oxidoreductase subunit B: nuoB (NTG6680_1856); NADH-quinone oxidoreductase subunit C: nuoC (NTG6680_1857); NADH-quinone oxidoreductase subunit D: nuoD (NTG6680_1858); NADH-quinone oxidoreductase subunit E: NTG6680_1859; NADH-quinone oxidoreductase subunit F: nuoF (NTG6680_1860); NADH-quinone oxidoreductase subunit G: nuoG (NTG6680_1861); NADH-quinone oxidoreductase subunit H: nuoH (NTG6680_1862); NADH-quinone oxidoreductase subunit I: nuoI (NTG6680_1863); NADH-quinone oxidoreductase subunit J: nuoJ (NTG6680_1864); NADH-quinone oxidoreductase subunit K: nuoK (NTG6680_1865); NADH-quinone oxidoreductase subunit L: nuoL (NTG6680_1866), NTG6680_2407; NADH-quinone oxidoreductase subunit M: nuoM (NTG6680_1867); NADH-quinone oxidoreductase subunit N: nuoN (NTG6680_1868).
- D-Ribose 5-phosphate <=> 5-Phospho-alpha-D-ribose 1-diphosphate. ATP + D-Ribose 5-phosphate <=> AMP + 5-Phospho-alpha-D-ribose 1-diphosphate (R01049, EC 2.7.6.1). Catalysed by ribose-phosphate pyrophosphokinase: prs (NTG6680_2660).
- Thiosulfate <=> Sulfate. Thiosulfate + 5 H2O + 8 Ferricytochrome c <=> 2 Sulfate + 8 Ferrocytochrome c + 10 H+ (R10151). Catalysed by sulfane dehydrogenase subunit SoxC: NTG6680_1454; S-disulfanyl-L-cysteine oxidoreductase SoxD: NTG6680_1453.
- 2-Oxoadipate <=> Glutaryl-CoA. 2-Oxoadipate + CoA + NAD+ <=> Glutaryl-CoA + CO2 + NADH + H+ (R01933, EC 1.2.1.-). Catalysed by dihydrolipoyl dehydrogenase: odhL, NTG6680_2694; 2-oxoglutarate dehydrogenase E2 component (dihydrolipoamide succinyltransferase): sucB.
- Malonyl-[acyl-carrier protein] + Hexadecanoyl-[acp] <=> 3-Oxostearoyl-[acp]. Hexadecanoyl-[acp] + Malonyl-[acyl-carrier protein] <=> 3-Oxostearoyl-[acp] + Acyl-carrier protein + CO2 (R07762, EC 2.3.1.179). Catalysed by 3-oxoacyl-[acyl-carrier-protein] synthase II: fabF.
- 3-Oxostearoyl-[acp] <=> (3R)-3-Hydroxyoctadecanoyl-[acyl-carrier protein]. 3-Oxostearoyl-[acp] + NADPH + H+ <=> (3R)-3-Hydroxyoctadecanoyl-[acyl-carrier protein] + NADP+ (R07763, EC 1.1.1.100). Catalysed by 3-oxoacyl-[acyl-carrier protein] reductase: fabG.
- (3R)-3-Hydroxyoctadecanoyl-[acyl-carrier protein] <=> (2E)-Octadecenoyl-[acp]. (3R)-3-Hydroxyoctadecanoyl-[acyl-carrier protein] <=> (2E)-Octadecenoyl-[acp] + H2O (R07764, EC 2.3.1.-, 4.2.1.-). Catalysed by 3-hydroxyacyl-[acyl-carrier-protein] dehydratase: fabZ.
- (2E)-Octadecenoyl-[acp] <=> Octadecanoyl-[acyl-carrier protein]. (2E)-Octadecenoyl-[acp] + NADH + H+ <=> Octadecanoyl-[acyl-carrier protein] + NAD+ (R07765, EC 1.3.1.9). Catalysed by enoyl-[acyl-carrier protein] reductase I: fabI.
- Retinol <=> Retinal. Retinol + NAD+ <=> Retinal + NADH + H+ (R02124, EC 1.1.1.1). Catalysed by S-(hydroxymethyl)glutathione dehydrogenase / alcohol dehydrogenase: frmA (NTG6680_1944).
- CoA <=> Acyl-carrier protein. CoA + Apo-[acyl-carrier protein] <=> Adenosine 3',5'-bisphosphate + Acyl-carrier protein (R01625, EC 2.7.8.7, 2.7.8.-). Catalysed by holo-[acyl-carrier protein] synthase: acpS (NTG6680_1796); 4'-phosphopantetheinyl transferase: NTG6680_2354.
- Propanoyl-CoA <=> 2-Methylacetoacetyl-CoA. Propanoyl-CoA + Acetyl-CoA <=> CoA + 2-Methylacetoacetyl-CoA (R00927, EC 2.3.1.16). Catalysed by acetyl-CoA acyltransferase: paaJ.
- 2,5-Dichloro-4-oxohex-2-enedioate <=> 2,5-Dichloro-carboxymethylenebut-2-en-4-olide. 2,5-Dichloro-carboxymethylenebut-2-en-4-olide + H2O <=> 2,5-Dichloro-4-oxohex-2-enedioate (R06835, EC 3.1.1.45). Catalysed by carboxymethylenebutenolidase: NTG6680_0865.
- L-Glutamate <=> L-Glutamine. L-Glutamine + H2O <=> L-Glutamate + Ammonia (R00256, EC 6.3.5.5). Catalysed by carbamoyl-phosphate synthase large subunit: carB; carbamoyl-phosphate synthase small subunit: carA.
- 2-Oxoglutarate <=> L-Glutamate. 2 L-Glutamate + NADP+ <=> L-Glutamine + 2-Oxoglutarate + NADPH + H+ (R00114, EC 1.4.1.13). Catalysed by glutamate synthase (NADPH) large chain: gltB; glutamate synthase (NADPH) small chain: gltD.
- (4R)-4-Hydroxy-2-oxoglutarate <=> L-erythro-4-Hydroxyglutamate. L-erythro-4-Hydroxyglutamate + 2-Oxoglutarate <=> (4R)-4-Hydroxy-2-oxoglutarate + L-Glutamate (R05052, EC 2.6.1.1). Catalysed by aspartate aminotransferase: aatA.
- (4R)-4-Hydroxy-2-oxoglutarate <=> L-erythro-4-Hydroxyglutamate. D-Aspartate + (4R)-4-Hydroxy-2-oxoglutarate <=> Oxaloacetate + L-erythro-4-Hydroxyglutamate (R05053, EC 2.6.1.21). Catalysed by D-alanine transaminase: NTG6680_2331.
- Glyoxylate <=> Glycolate. Glycolate + Acceptor <=> Glyoxylate + Reduced acceptor (R00476, EC 1.1.99.14). Catalysed by glycolate dehydrogenase FAD-linked subunit: glcD; glycolate dehydrogenase FAD-binding subunit: glcE; glycolate dehydrogenase iron-sulfur subunit: glcF.
- L-Serine + Glyoxylate <=> Glycine + Hydroxypyruvate. L-Serine + Pyruvate <=> Hydroxypyruvate + L-Alanine (R00585, EC 2.6.1.51). Catalysed by alanine-glyoxylate transaminase / serine-glyoxylate transaminase / serine-pyruvate transaminase: NTG6680_0565.
- Acetate <=> Acetyl adenylate. ATP + Acetate <=> Diphosphate + Acetyl adenylate (R00316, EC 6.2.1.1). Catalysed by acetyl-CoA synthetase: acs.
- Acetyl adenylate <=> Acetyl-CoA. Acetyl adenylate + CoA <=> AMP + Acetyl-CoA (R00236, EC 6.2.1.1). Catalysed by acetyl-CoA synthetase: acs.
- Pyruvate <=> Acetyl-CoA. Pyruvate + CoA + NAD+ <=> Acetyl-CoA + CO2 + NADH + H+ (R00209, EC 1.2.1.104). Catalysed by pyruvate dehydrogenase E1 component: aceE (NTG6680_0199); dihydrolipoyl dehydrogenase: odhL, NTG6680_2694; pyruvate dehydrogenase E2 component (dihydrolipoyllysine-residue acetyltransferase): NTG6680_0198.
- Pyruvate <=> (S)-Lactate. (S)-Lactate + NAD+ <=> Pyruvate + NADH + H+ (R00703, EC 1.1.1.27). Catalysed by L-lactate dehydrogenase: ldh (NTG6680_2572).
- Pyruvate <=> L-Cysteine. L-Cysteine + H2O <=> Hydrogen sulfide + Pyruvate + Ammonia (R00782, EC 4.4.1.13). Catalysed by cysteine-S-conjugate beta-lyase: patB.
- L-Cystine <=> Thiocysteine. L-Cystine + H2O <=> Pyruvate + Ammonia + Thiocysteine (R02408, EC 4.4.1.13). Catalysed by cysteine-S-conjugate beta-lyase: patB.
- L-Cysteate <=> 3-Sulfopyruvate. L-Cysteate + 2-Oxoglutarate <=> 3-Sulfopyruvate + L-Glutamate (R02433, EC 2.6.1.1). Catalysed by aspartate aminotransferase: aatA.
- Pyruvate <=> D-Alanine. D-Alanine + 2-Oxoglutarate <=> Pyruvate + D-Glutamate (R01148, EC 2.6.1.21). Catalysed by D-alanine transaminase: NTG6680_2331.
- D-Alanine <=> D-Alanyl-D-alanine. ATP + 2 D-Alanine <=> ADP + Orthophosphate + D-Alanyl-D-alanine (R01150, EC 6.3.2.4). Catalysed by D-alanine-D-alanine ligase: ddlB (NTG6680_3066).
- Pyruvate <=> D-Alanine. D-Amino acid + Pyruvate <=> 2-Oxo acid + D-Alanine (R01344, EC 2.6.1.21). Catalysed by D-alanine transaminase: NTG6680_2331.
- 3-Sulfinylpyruvate <=> 3-Sulfino-L-alanine. 3-Sulfino-L-alanine + 2-Oxoglutarate <=> 3-Sulfinylpyruvate + L-Glutamate (R02619, EC 2.6.1.1). Catalysed by aspartate aminotransferase: aatA.
- L-Cysteine + [Enzyme]-cysteine <=> [Enzyme]-S-sulfanylcysteine. [Enzyme]-cysteine + L-Cysteine <=> [Enzyme]-S-sulfanylcysteine + L-Alanine (R07460, EC 2.8.1.7). Catalysed by cysteine desulfurase: iscS (NTG6680_2626).
- Mercaptopyruvate <=> L-Cysteine. L-Cysteine + 2-Oxoglutarate <=> Mercaptopyruvate + Glutamate (R00896, EC 2.6.1.1). Catalysed by aspartate aminotransferase: aatA.
- Phosphoenolpyruvate <=> Pyruvate. Nucleoside triphosphate + Pyruvate <=> NDP + Phosphoenolpyruvate (R02320, EC 2.7.1.40). Catalysed by pyruvate kinase: NTG6680_0049, pykA.
- Oxaloacetate <=> L-Aspartate. L-Aspartate + H2O + Oxygen <=> Oxaloacetate + Ammonia + Hydrogen peroxide (R00357, EC 1.4.3.16). Catalysed by L-aspartate oxidase: nadB.
- 2-Oxoglutarate <=> Succinyl-CoA. 2-Oxoglutarate + CoA + NAD+ <=> Succinyl-CoA + CO2 + NADH + H+ (R08549, EC 1.2.1.105). Catalysed by 2-oxoglutarate dehydrogenase E1 component: sucA; dihydrolipoyl dehydrogenase: odhL, NTG6680_2694; 2-oxoglutarate dehydrogenase E2 component (dihydrolipoamide succinyltransferase): sucB.
- Long-chain acyl-[acyl-carrier protein] <=> 5'-Methylthioadenosine. Acyl-[acyl-carrier protein] + S-Adenosyl-L-methionine <=> Acyl-carrier protein + 5'-Methylthioadenosine + N-Acyl-L-homoserine lactone (R08940, EC 2.3.1.184). Catalysed by acyl homoserine lactone synthase: lasI (NTG6680_1793).
- 5'-S-Methyl-5'-thioinosine <=> S-Methyl-5-thio-D-ribose 1-phosphate. 5'-S-Methyl-5'-thioinosine + Orthophosphate <=> Hypoxanthine + S-Methyl-5-thio-D-ribose 1-phosphate (R09668, EC 2.4.2.44). Catalysed by 5'-methylthioinosine phosphorylase: NTG6680_1591.
- D-Phenylalanine <=> Phenylpyruvate. D-Phenylalanine + 2-Oxoglutarate <=> Phenylpyruvate + D-Glutamate (R01582, EC 2.6.1.21). Catalysed by D-alanine transaminase: NTG6680_2331.
- Itaconate <=> Itaconyl-CoA. ATP + Itaconate + CoA <=> ADP + Orthophosphate + Itaconyl-CoA (R02404, EC 6.2.1.5). Catalysed by succinyl-CoA synthetase alpha subunit: sucD; succinyl-CoA synthetase beta subunit: sucC.
- D-Fructose 6-phosphate <=> D-Fructose 1,6-bisphosphate. Diphosphate + D-Fructose 6-phosphate <=> Orthophosphate + D-Fructose 1,6-bisphosphate (R00764, EC 2.7.1.90). Catalysed by ATP-dependent phosphofructokinase / diphosphate-dependent phosphofructokinase: pfp.
- D-Ribulose 5-phosphate <=> D-Ribulose. ATP + D-Ribulose <=> ADP + D-Ribulose 5-phosphate (R01526, EC 2.7.1.47). Catalysed by D-ribulokinase: PSK (NTG6680_0515).
- GTP <=> Guanosine 3'-diphosphate 5'-triphosphate. ATP + GTP <=> AMP + Guanosine 3'-diphosphate 5'-triphosphate (R00429, EC 2.7.6.5). Catalysed by GTP pyrophosphokinase: relA (NTG6680_2689); GTP diphosphokinase / guanosine-3',5'-bis(diphosphate) 3'-diphosphatase: spoT (NTG6680_2792).
- Guanosine 3'-diphosphate 5'-triphosphate <=> Guanosine 3',5'-bis(diphosphate). Guanosine 3'-diphosphate 5'-triphosphate + H2O <=> Guanosine 3',5'-bis(diphosphate) + Orthophosphate (R03409, EC 3.6.1.11, 3.6.1.40). Catalysed by exopolyphosphatase / guanosine-5'-triphosphate,3'-diphosphate pyrophosphatase: ppx (NTG6680_1259).
- Guanosine 3',5'-bis(diphosphate) <=> GDP. Guanosine 3',5'-bis(diphosphate) + H2O <=> GDP + Diphosphate (R00336, EC 3.1.7.2). Catalysed by GTP diphosphokinase / guanosine-3',5'-bis(diphosphate) 3'-diphosphatase: spoT.
- GDP <=> GTP. GTP + Pyruvate <=> GDP + Phosphoenolpyruvate (R00430, EC 2.7.1.40). Catalysed by pyruvate kinase: NTG6680_0049, pykA.
- GTP <=> 3',5'-Cyclic GMP. GTP <=> 3',5'-Cyclic GMP + Diphosphate (R00434, EC 4.6.1.1). Catalysed by adenylate cyclase: NTG6680_0723.
- Guanine <=> GMP. GMP + Diphosphate <=> Guanine + 5-Phospho-alpha-D-ribose 1-diphosphate (R01229, EC 2.4.2.8). Catalysed by hypoxanthine phosphoribosyltransferase: NTG6680_1590.
- Xanthine <=> Xanthosine 5'-phosphate. Xanthosine 5'-phosphate + Diphosphate <=> Xanthine + 5-Phospho-alpha-D-ribose 1-diphosphate (R02142, EC 2.4.2.8). Catalysed by hypoxanthine phosphoribosyltransferase: NTG6680_1590.
- Xanthosine 5'-phosphate <=> Xanthosine. Xanthosine 5'-phosphate + H2O <=> Xanthosine + Orthophosphate (R02719, EC 3.1.3.5). Catalysed by 5'/3'-nucleotidase: umpG.
- Xanthosine <=> Xanthine. Xanthosine + Orthophosphate <=> Xanthine + alpha-D-Ribose 1-phosphate (R02297, EC 2.4.2.1). Catalysed by purine/pyrimidine-nucleoside phosphorylase: ppnP.
- dGTP <=> dGMP. dGTP + H2O <=> dGMP + Diphosphate (R01855, EC 3.6.1.-). Catalysed by XTP/dITP diphosphohydrolase: rdgB (NTG6680_0073).
- dGTP <=> Deoxyguanosine. dGTP + H2O <=> Deoxyguanosine + Triphosphate (R01856, EC 3.1.5.1). Catalysed by dGTPase: NTG6680_2610.
- Deoxyguanosine <=> dGMP. dGMP + H2O <=> Deoxyguanosine + Orthophosphate (R01968, EC 3.1.3.5). Catalysed by 5'/3'-nucleotidase: umpG.
- Dihydrofolate <=> Folate. Dihydrofolate + NAD+ <=> Folate + NADH + H+ (R02235, EC 1.5.1.3). Catalysed by dihydrofolate reductase: dfrA.
- Folate <=> Tetrahydrofolate. Tetrahydrofolate + 2 NAD+ <=> Folate + 2 NADH + 2 H+ (R00937, EC 1.5.1.3). Catalysed by dihydrofolate reductase: dfrA.
- Folinic acid <=> 5,10-Methenyltetrahydrofolate. ATP + Folinic acid + H+ <=> ADP + Orthophosphate + 5,10-Methenyltetrahydrofolate (R02301, EC 6.3.3.2). Catalysed by 5-formyltetrahydrofolate cyclo-ligase: NTG6680_0200.
- Tetrahydrofolate <=> 10-Formyltetrahydrofolate. L-Methionyl-tRNA + 10-Formyltetrahydrofolate <=> Tetrahydrofolate + N-Formylmethionyl-tRNA (R03940, EC 2.1.2.9). Catalysed by methionyl-tRNA formyltransferase: fmt (NTG6680_0230), NTG6680_2212, NTG6680_2290.
- Tetrahydrofolate <=> 5,10-Methenyltetrahydrofolate. 5'-Phosphoribosylglycinamide + 5,10-Methenyltetrahydrofolate + H2O <=> 5'-Phosphoribosyl-N-formylglycinamide + Tetrahydrofolate (R04326, EC 2.1.2.2). Catalysed by phosphoribosylglycinamide formyltransferase 1: purN.
- Folate <=> Tetrahydrofolate. Tetrahydrofolate + 2 NADP+ <=> Folate + 2 NADPH + 2 H+ (R00940, EC 1.5.1.3). Catalysed by dihydrofolate reductase: dfrA.
- Dihydrofolate <=> Folate. Dihydrofolate + NADP+ <=> Folate + NADPH + H+ (R02236, EC 1.5.1.3). Catalysed by dihydrofolate reductase: dfrA.
- Sulfite <=> Sulfate. Sulfite + H2O + 2 Ferricytochrome c <=> Sulfate + 2 Ferrocytochrome c + 2 H+ (R00528, EC 1.8.2.1). Catalysed by sulfite dehydrogenase (cytochrome) subunit A: sorA (NTG6680_0158).
- P1,P4-Bis(5'-adenosyl)tetraphosphate <=> ADP. P1,P4-Bis(5'-adenosyl)tetraphosphate + H2O <=> 2 ADP (R00125, EC 3.6.1.41). Catalysed by bis(5'-nucleosyl)-tetraphosphatase (symmetrical): apaH (NTG6680_2766).
- AMP <=> Adenosine. ATP + Adenosine <=> ADP + AMP (R00185, EC 2.7.1.20). Catalysed by adenosine kinase: NTG6680_3103.
- Adenosine <=> Adenine. Adenosine + Orthophosphate <=> Adenine + alpha-D-Ribose 1-phosphate (R01561, EC 2.4.2.1). Catalysed by purine-nucleoside/S-methyl-5'-thioadenosine phosphorylase / adenosine deaminase: pgeF; purine/pyrimidine-nucleoside phosphorylase: ppnP.
- AMP <=> Adenine. AMP + Diphosphate <=> Adenine + 5-Phospho-alpha-D-ribose 1-diphosphate (R00190, EC 2.4.2.7). Catalysed by adenine phosphoribosyltransferase: apt (NTG6680_2430).
- ATP <=> 3',5'-Cyclic AMP. ATP <=> 3',5'-Cyclic AMP + Diphosphate (R00089, EC 4.6.1.1). Catalysed by adenylate cyclase: NTG6680_0723.
- dATP <=> dADP. dATP + Pyruvate <=> dADP + Phosphoenolpyruvate (R01138, EC 2.7.1.40). Catalysed by pyruvate kinase: NTG6680_0049, pykA.
- dADP <=> dAMP. ATP + dAMP <=> ADP + dADP (R01547, EC 2.7.4.3). Catalysed by adenylate kinase: adk.
- dAMP <=> Deoxyadenosine. dAMP + H2O <=> Deoxyadenosine + Orthophosphate (R02088, EC 3.1.3.5). Catalysed by 5'/3'-nucleotidase: umpG.
- Cob(I)yrinate a,c diamide <=> Adenosyl cobyrinate a,c diamide. Cob(I)yrinate a,c diamide + ATP <=> Adenosyl cobyrinate a,c diamide + Triphosphate (R05220, EC 2.5.1.17). Catalysed by cob(I)alamin adenosyltransferase: cobO.
- 1-(5'-Phosphoribosyl)-5-amino-4-imidazolecarboxamide <=> 5-Amino-4-imidazolecarboxyamide. 1-(5'-Phosphoribosyl)-5-amino-4-imidazolecarboxamide + Diphosphate <=> 5-Amino-4-imidazolecarboxyamide + 5-Phospho-alpha-D-ribose 1-diphosphate (R04378, EC 2.4.2.7). Catalysed by adenine phosphoribosyltransferase: apt.
- IMP <=> Hypoxanthine. IMP + Diphosphate <=> Hypoxanthine + 5-Phospho-alpha-D-ribose 1-diphosphate (R01132, EC 2.4.2.8). Catalysed by hypoxanthine phosphoribosyltransferase: NTG6680_1590.
- Dimethylallyl diphosphate <=> tRNA containing 6-isopentenyladenosine. Dimethylallyl diphosphate + tRNA adenine <=> Diphosphate + tRNA containing 6-isopentenyladenosine (R01122, EC 2.5.1.75). Catalysed by tRNA dimethylallyltransferase: miaA (NTG6680_2192).
- 3-Methyl-2-oxobutanoic acid <=> L-Valine. L-Valine + Pyruvate <=> 3-Methyl-2-oxobutanoic acid + L-Alanine (R01215, EC 2.6.1.66). Catalysed by alanine-synthesizing transaminase: alaA.
- D-Fructose 1-phosphate <=> Glycerone phosphate. D-Fructose 1-phosphate <=> Glycerone phosphate + D-Glyceraldehyde (R02568, EC 4.1.2.13). Catalysed by fructose-bisphosphate aldolase, class I: NTG6680_2998; fructose-bisphosphate aldolase, class II: fba.
- D-Mannose <=> D-Mannose 6-phosphate. Protein N(pi)-phospho-L-histidine + D-Mannose <=> Protein histidine + D-Mannose 6-phosphate (R02630, EC 2.7.1.191). Catalysed by mannose PTS system EIIA component: NTG6680_2006.
- beta-D-Glucose <=> beta-D-Glucose 6-phosphate. ATP + beta-D-Glucose <=> ADP + beta-D-Glucose 6-phosphate (R01600, EC 2.7.1.2). Catalysed by glucokinase: glk.
- CTP <=> CMP. CTP + H2O <=> CMP + Diphosphate (R00515, EC 3.6.1.-). Catalysed by nucleoside triphosphate pyrophosphatase: yhdE (NTG6680_0194).
- CMP <=> Cytidine. CMP + H2O <=> Cytidine + Orthophosphate (R00511, EC 3.1.3.5). Catalysed by 5'/3'-nucleotidase: umpG.
- Cytidine <=> Cytosine. Cytidine + Orthophosphate <=> Cytosine + alpha-D-Ribose 1-phosphate (R02296, EC 2.4.2.2). Catalysed by purine/pyrimidine-nucleoside phosphorylase: ppnP.
- dCTP <=> dUTP. dCTP + H2O <=> dUTP + Ammonia (R02325, EC 3.5.4.13). Catalysed by dCTP deaminase: dcd (NTG6680_2684).
- dUDP <=> dUMP. ATP + dUMP <=> ADP + dUDP (R02098, EC 2.7.4.9). Catalysed by dTMP kinase: tmk.
- (S)-5-Amino-3-oxohexanoic acid <=> L-3-Aminobutyryl-CoA. (S)-5-Amino-3-oxohexanoic acid + Acetyl-CoA <=> L-3-Aminobutyryl-CoA + Acetoacetate (R10564, EC 2.3.1.247). Catalysed by 3-keto-5-aminohexanoate cleavage enzyme: NTG6680_2740.
- D-Lysine <=> 6-Amino-2-oxohexanoate. D-Lysine + 2-Oxo acid <=> 6-Amino-2-oxohexanoate + D-Amino acid (R02851, EC 2.6.1.21). Catalysed by D-alanine transaminase: NTG6680_2331.
- L-Serine <=> 5,10-Methylenetetrahydromethanopterin. L-Serine + 5,6,7,8-Tetrahydromethanopterin <=> 5,10-Methylenetetrahydromethanopterin + Glycine + H2O (R09099, EC 2.1.2.1). Catalysed by glycine hydroxymethyltransferase: glyA.
- D-Glycerate <=> 2-Hydroxy-3-oxopropanoate. D-Glycerate + NAD+ <=> 2-Hydroxy-3-oxopropanoate + NADH + H+ (R01745, EC 1.1.1.60). Catalysed by 2-hydroxy-3-oxopropionate reductase: garR (NTG6680_0925).
- D-Glycerate <=> 2-Hydroxy-3-oxopropanoate. D-Glycerate + NADP+ <=> 2-Hydroxy-3-oxopropanoate + NADPH + H+ (R01747, EC 1.1.1.60). Catalysed by 2-hydroxy-3-oxopropionate reductase: garR.
- N-Acetyl-D-glucosamine <=> N-Acetyl-alpha-D-glucosamine 1-phosphate. N-Acetyl-D-glucosamine + ATP <=> N-Acetyl-alpha-D-glucosamine 1-phosphate + ADP (R08968, EC 2.7.1.162, 2.7.1.-). Catalysed by N-acetylmuramate 1-kinase: amgK.
- Chitosan <=> D-Glucosaminide. Chitosan + H2O <=> D-Glucosaminide + Chitosan (R02833, EC 3.2.1.132). Catalysed by chitosanase: NTG6680_0240.
- Chitobiose <=> N-Acetyl-D-glucosamine. Chitobiose + H2O <=> 2 N-Acetyl-D-glucosamine (R00022, EC 3.2.1.52). Catalysed by beta-N-acetylhexosaminidase: nagZ (NTG6680_1795).
- Uroporphyrinogen I <=> Coproporphyrinogen I. Uroporphyrinogen I <=> Coproporphyrinogen I + 4 CO2 (R04972, EC 4.1.1.37). Catalysed by uroporphyrinogen decarboxylase: hemE.
- Hydroxyproline <=> L-1-Pyrroline-3-hydroxy-5-carboxylate. Hydroxyproline + NAD+ <=> L-1-Pyrroline-3-hydroxy-5-carboxylate + NADH + H+ (R03291, EC 1.5.1.2). Catalysed by pyrroline-5-carboxylate reductase: proC.
- Hydroxyproline <=> L-1-Pyrroline-3-hydroxy-5-carboxylate. Hydroxyproline + NADP+ <=> L-1-Pyrroline-3-hydroxy-5-carboxylate + NADPH + H+ (R03293, EC 1.5.1.2). Catalysed by pyrroline-5-carboxylate reductase: proC.
- alpha-D-Ribose 1-phosphate <=> D-Ribose 5-phosphate (R01057, EC 5.4.2.2). Catalysed by phosphoglucomutase: pgm; phosphomannomutase / phosphoglucomutase: pgm.
- UMP <=> UTP. UTP + H2O <=> UMP + Diphosphate (R00662, EC 3.6.1.-). Catalysed by nucleoside triphosphate pyrophosphatase: yhdE; UTP pyrophosphatase: ygjP (NTG6680_2344).
- UMP <=> Uridine. UMP + H2O <=> Uridine + Orthophosphate (R00963, EC 3.1.3.5). Catalysed by 5'/3'-nucleotidase: umpG.
- Thiamin diphosphate <=> Thiamin monophosphate. Thiamin diphosphate + H2O <=> Thiamin monophosphate + Orthophosphate (R00615, EC 3.6.1.-). Catalysed by ribosome biogenesis GTPase / thiamine phosphate phosphatase: rsgA.
- Thiamin diphosphate <=> Thiamin triphosphate. Thiamin diphosphate + ADP <=> Thiamin triphosphate + AMP (R11319, EC 2.7.4.3). Catalysed by adenylate kinase: adk.
- Inositol 1-phosphate <=> myo-Inositol. Inositol 1-phosphate + H2O <=> myo-Inositol + Orthophosphate (R01185, EC 3.1.3.25). Catalysed by myo-inositol-1(or 4)-monophosphatase: suhB.
- Triacylated phosphatidyl-myo-inositol monomannoside <=> Triacylated phosphatidyl-myo-inositol dimannoside. GDP-D-mannose + Triacylated phosphatidyl-myo-inositol monomannoside <=> GDP + Triacylated phosphatidyl-myo-inositol dimannoside (R12041, EC 2.4.1.346). Catalysed by phosphatidyl-myo-inositol dimannoside synthase: NTG6680_1525.
- Phosphatidyl-myo-inositol monomannoside <=> Phosphatidyl-myo-inositol dimannoside. GDP-D-mannose + Phosphatidyl-myo-inositol monomannoside <=> GDP + Phosphatidyl-myo-inositol dimannoside (R12040, EC 2.4.1.346). Catalysed by phosphatidyl-myo-inositol dimannoside synthase: NTG6680_1525.
- Menaquinone <=> Menaquinol. Menaquinone + H+ + NADH <=> Menaquinol + NAD+ (R02964, EC 1.6.5.2). Catalysed by NAD(P)H dehydrogenase (quinone): NTG6680_2265.
- 2-Polyprenyl-6-methoxyphenol <=> 2-Polyprenyl-6-methoxy-1,4-benzoquinone. 2-Polyprenyl-6-methoxyphenol + Oxygen <=> 2-Polyprenyl-6-methoxy-1,4-benzoquinone + H2O (R08773, EC 1.14.13.-). Catalysed by 2-octaprenyl-6-methoxyphenol hydroxylase: NTG6680_0169.
- 2-Polyprenyl-6-methoxy-1,4-benzoquinone <=> 2-Polyprenyl-3-methyl-6-methoxy-1,4-benzoquinone. 2-Polyprenyl-6-methoxy-1,4-benzoquinone + S-Adenosyl-L-methionine <=> 2-Polyprenyl-3-methyl-6-methoxy-1,4-benzoquinone + S-Adenosyl-L-homocysteine (R08774). Catalysed by demethylmenaquinone methyltransferase / 2-methoxy-6-polyprenyl-1,4-benzoquinol methylase: ubiE.
